Arginine and proline metabolism in Levilactobacillus brevis
Subsystem of Lactobacillus brevis strain 47f (Tjmoutinho/Lactobacillus), a genome-scale metabolic model of Levilactobacillus brevis. It holds 12 reactions and 10 genes.
The model file names no subsystems; reactions are grouped by the subsystem or pathway that their identifiers have in BiGG, VMH, KEGG or MetaCyc, so a group may be only a fragment of its pathway.

reaction | equation | compartment | EC | gene rule | PMID
Creatinine iminohydrolase | H2O + H+ + Creatinine <=> NH3 + N-Methylhydantoin | cytosol | 3.5.4.1, 3.5.4.21 | 1580__SBML_DOT:SBML_DOT__peg_._13 | -
1-Pyrroline-4-hydroxy-2-carboxylate aminohydrolase (decyclizing) | NH3 + 2,5-Dioxopentanoate => H2O + H+ + 1-Pyrroline-4-hydroxy-2-carboxylate | cytosol | 3.5.4.22 | 1580__SBML_DOT:SBML_DOT__peg_._15 | -
L-glutamate 5-semialdehyde dehydratase (spontaneous) | L-Glutamate5-semialdehyde => H2O + H+ + 1-Pyrroline-5-carboxylate | cytosol | - | - | -
L-Proline:NADP+ 5-oxidoreductase | NADP + L-Proline <=> NADPH + 2 H+ + 1-Pyrroline-5-carboxylate | cytosol | 1.5.1.2 | 1580__SBML_DOT:SBML_DOT__peg_._2146 | -
L-Proline:NAD+ 5-oxidoreductase | NAD + L-Proline <=> NADH + 2 H+ + 1-Pyrroline-5-carboxylate | cytosol | 1.5.1.2 | 1580__SBML_DOT:SBML_DOT__peg_._2146 | -
L-Arginine iminohydrolase | H2O + L-Arginine => NH3 + Citrulline | cytosol | 3.5.3.6 | 1580__SBML_DOT:SBML_DOT__peg_._2782 or 1580__SBML_DOT:SBML_DOT__peg_._2782 | -
carbamoyl-phosphate:N2-acetyl-L-ornithine carbamoyltransferase | Carbamoylphosphate + N-Acetylornithine => Phosphate + H+ + N-Acetyl-L-citrulline | cytosol | 2.1.3.9 | 1580__SBML_DOT:SBML_DOT__peg_._753 | -
N2-succinyl-L-arginine iminohydrolase (decarboxylating) | 2 H2O + 2 H+ + N2-Succinyl-L-arginine => CO2 + 2 NH3 + N2-Succinyl-L-ornithine | cytosol | 2.6.1.69, 3.5.3.23 | 1580__SBML_DOT:SBML_DOT__peg_._2782 | -
Agmatine iminohydrolase | H2O + Agmatine => NH3 + N-Carbamoylputrescine | cytosol | 3.5.3.12 | 1580__SBML_DOT:SBML_DOT__peg_._880 or 1580__SBML_DOT:SBML_DOT__peg_._882 | -
4-Guanidinobutanoate amidinohydrolase | H2O + 4-Guanidinobutanoate <=> Urea + GABA | cytosol | 3.5.3.7 | 1580__SBML_DOT:SBML_DOT__peg_._1553 | -
L-Arginine:4-aminobutanoate amidinotransferase | L-Arginine + GABA <=> Ornithine + 4-Guanidinobutanoate | cytosol | 2.1.4.1 | 1580__SBML_DOT:SBML_DOT__peg_._1436 | -
Carbamoyl-phosphate:L-ornithine carbamoyltransferase | Ornithine + Carbamoylphosphate => Phosphate + H+ + Citrulline | cytosol | 2.1.3.3 | 1580__SBML_DOT:SBML_DOT__peg_._1845 | -